Path2Models BMID000000141577: Biosynthesis of siderophore group nonribosomal peptides
Organism: Bordetella bronchiseptica (strain ATCC BAA-588 / NCTC 13252 / RB50)
3 reactions and 7 genes.
The model assigns no subsystems; reactions are grouped by the KEGG pathway of their KEGG reaction, so a group may be only a fragment of its pathway. Arrows are two-way because the pipeline did not curate directions.

reaction | equation | compartment | EC | gene rule | PMID
MNXR3070_i: chorismate hydroxymutase | chorismate(2-) <-> isochorismate(2-) | intracellular | 5.4.4.2, 5.4.99.6 | MetaCyc_BB4626_MONOMER | -
MNXR3071_i: Isochorismate pyruvate-hydrolase | H2O + isochorismate(2-) <-> 2,3-dihydroxy-2,3-dihydrobenzoate + pyruvate | intracellular | 3.3.2.1 | MetaCyc_BB0275_MONOMER or MetaCyc_BB2483_MONOMER or MetaCyc_BB0716_MONOMER or MetaCyc_BB1080_MONOMER or MetaCyc_BB1183_MONOMER or MetaCyc_BB1782_MONOMER | -
MNXR1542_i: 2,3-dihydro-2,3-dihydroxybenzoate:NAD+ oxidoreductase | H(+) + NADH(2-) + 2,3-dihydroxybenzoate <-> 2,3-dihydroxy-2,3-dihydrobenzoate + NAD(+) | intracellular | 1.3.1.28 | - | -

Genes: MetaCyc_BB0275_MONOMER, MetaCyc_BB2483_MONOMER, MetaCyc_BB0716_MONOMER, MetaCyc_BB1080_MONOMER, MetaCyc_BB1183_MONOMER, MetaCyc_BB1782_MONOMER, MetaCyc_BB4626_MONOMER